PST_model (zhaoxin1010/zhaoxin): Fructose and mannose metabolism
Organism: an organism or community that the file does not name
8 reactions.
The model file names no subsystems; reactions are grouped by the subsystem or pathway that their identifiers have in BiGG, VMH, KEGG or MetaCyc, so a group may be only a fragment of its pathway.

reaction | equation | compartment | EC | gene rule | PMID
GDP-6-deoxy-D-mannose:NAD+ 4-oxidoreductase | GDP_deoxy_D_mannose + NADP <-> GDP_dehydro_deoxy_mannose + H + NADPH | cytosol | - | - | -
ATP:D-fructose-1-phosphate 6-phosphotransferase | ATP + D_fructose_1_phosphate <-> ADP + D_fructose_1_6_bisphosphate | cytosol | 2.7.1.56 | - | -
D-sorbitol-6-phosphate:NAD 2-oxidoreductase | NAD + Sorbitol_6_phosphate <-> D_fructose_6_phosphate + H + NADH | cytosol | 1.1.1.140 | - | -
D-Fructose 1-phosphate D-glyceraldehyde-3-phosphate-lyase | D_fructose_1_phosphate <-> D_Glyceraldehyde + Glycerone_phosphate | cytosol | 4.1.2.13 | - | -
D-Mannose 6-phosphate 1,6-phosphomutase | D_mannose_6_phosphate <-> D_Mannose1_phosphate | cytosol | 5.4.2.8 | - | -
GDP:D-mannose-1-phosphate guanylyltransferase | D_Mannose1_phosphate + GDP <-> GDP_mannose + H + Phosphate | cytosol | 2.7.7.22 | - | -
GDPmannose 4,6-hydro-lyase | GDP_mannose -> GDP_dehydro_deoxy_mannose + H2O | cytosol | 4.2.1.47 | - | -
D-Mannitol:NAD+ 2-oxidoreductase | D_Mannitol + NAD <-> D_Fructose + H + NADH | cytosol | 1.1.1.11, 1.1.1.124, 1.1.1.138 | - | -